Drug metabolism - other enzymes in Rothia dentocariosa ATCC 17931
Subsystem of 762948.4 (emmamglass/Bacterial_Pathogens_GENRE_Database), a genome-scale metabolic model of Rothia dentocariosa ATCC 17931. It holds 8 reactions and 8 genes.
The model file names no subsystems; reactions are grouped by the subsystem or pathway that their identifiers have in BiGG, VMH, KEGG or MetaCyc, so a group may be only a fragment of its pathway.
Gene identifiers with a prefix, such as dva:DAD186_15460, appear to be sequence matches in KEGG and can belong to other species.

- 5-Fluorouridine + ATP <=> 5-Fluorouridine monophosphate + ADP + H+ in the cytosol. ATP:5-fluorouridine 5'-phosphotransferase (EC 2.7.1.48), encoded by dva:DAD186_15460.
- Floxuridine + ATP <=> 5-Fluorodeoxyuridine monophosphate + ADP + H+ in the cytosol. ATP:5-fluorodeoxyuridine 5'-phosphotransferase (EC 2.7.1.21), encoded by arh:AHiyo8_10890.
- 6-Methylmercaptopurine + PRPP <=> 6-Methylthioinosine-5'-monophosphate + PPi + H+ in the cytosol. 6-Methylthiopurine 5'-Monophosphate Ribonucleotide:Diphosphate Phospho-D-Ribosyltransferase (EC 2.4.2.8), encoded by rdn:HMPREF0733_10720.
- Mercaptopurine + PRPP <=> 6-Thioinosine 5'-monophosphate + PPi + H+ in the cytosol. 6-Thioinosine 5'-Monophosphate:Diphosphate Phospho-D-Ribosyltransferase (EC 2.4.2.8), encoded by rdn:HMPREF0733_10720.
- 6-Thioinosine 5'-monophosphate + H2O + NAD <=> 6-Thioxanthine 5'-monophosphate + NADH + H+ in the cytosol. 6-thioinosine 5'-monophosphate:NAD+ oxidoreductase (EC 1.1.1.205), encoded by rdn:HMPREF0733_10246 or mema:MMAB1_1008 or rdn:HMPREF0733_10245.
- 6-Thioxanthine 5'-monophosphate + H2O + ATP + L-Glutamine <=> 6-Thioguanosine monophosphate + PPi + AMP + L-Glutamate + 3 H+ in the cytosol. 6-Thioxanthine 5'-Monophosphate:L-Glutamine Amido-Ligase (Amp-Forming) (EC 6.3.5.2), encoded by rdn:HMPREF0733_10234.
- Thioguanine + PRPP <=> PPi + H+ + 6-Thioguanosine monophosphate in the cytosol. 6-Thioguanosine Monophosphate:Diphosphate Phospho-D-Ribosyltransferase (EC 2.4.2.8), encoded by rdn:HMPREF0733_10720.
- 5'-Deoxy-5-fluorocytidine + H2O + H+ <=> Doxifluridine + NH3 in the cytosol. 5'-deoxy-5-fluorocytidine aminohydrolase (EC 3.5.4.5), encoded by dau:Daud_2046.

Genes: rdn:HMPREF0733_10234, dva:DAD186_15460, arh:AHiyo8_10890, rdn:HMPREF0733_10246, mema:MMAB1_1008, rdn:HMPREF0733_10245, rdn:HMPREF0733_10720, dau:Daud_2046